Pathway: Biosynthesis of amino acids - Staphylococcus aureus subsp. aureus VC40
KEGG pathway suv01230
Organism: Staphylococcus aureus subsp. aureus VC40 (Prokaryotes > Bacteria > Bacilli > Staphylococcus)
Genes are placed on KEGG's reference pathway by orthology. The organism may not use every step.
Class: Pathway map

## Valine/isoleucine biosynthesis, pyruvate => valine / 2-oxobutanoate => isoleucine (module M00019, complete in this genome)
1) Pyruvate => (S)-2-Acetolactate. (S)-2-Acetolactate + CO2 <=> 2 Pyruvate (R00226, EC 2.2.1.6). Catalysed by acetolactate synthase I/II/III large subunit: SAVC_09150, SAVC_09925; acetolactate synthase I/III small subunit: SAVC_09155.
2) (S)-2-Acetolactate <=> 3-Hydroxy-3-methyl-2-oxobutanoic acid (R05071, EC 1.1.1.86). Catalysed by ketol-acid reductoisomerase: SAVC_09160.
3) 3-Hydroxy-3-methyl-2-oxobutanoic acid => (R)-2,3-Dihydroxy-3-methylbutanoate. (R)-2,3-Dihydroxy-3-methylbutanoate + NADP+ <=> 3-Hydroxy-3-methyl-2-oxobutanoic acid + NADPH + H+ (R04440, EC 1.1.1.86). Catalysed by ketol-acid reductoisomerase: SAVC_09160.
  Alternative to steps 2-3: (S)-2-Acetolactate => (R)-2,3-Dihydroxy-3-methylbutanoate. (R)-2,3-Dihydroxy-3-methylbutanoate + NADP+ <=> (S)-2-Acetolactate + NADPH + H+ (R04439, EC 1.1.1.86). Catalysed by ketol-acid reductoisomerase: SAVC_09160.
4) (R)-2,3-Dihydroxy-3-methylbutanoate => 3-Methyl-2-oxobutanoic acid. (R)-2,3-Dihydroxy-3-methylbutanoate <=> 3-Methyl-2-oxobutanoic acid + H2O (R04441, EC 4.2.1.9). Catalysed by dihydroxy-acid dehydratase: SAVC_09145.
5) 3-Methyl-2-oxobutanoic acid <=> L-Valine. L-Valine + 2-Oxoglutarate <=> 3-Methyl-2-oxobutanoic acid + L-Glutamate (R01214, EC 2.6.1.42). Catalysed by branched-chain amino acid aminotransferase: SAVC_02360.
6) New starting compound: 2-Oxobutanoate => (S)-2-Aceto-2-hydroxybutanoate. Pyruvate + 2-Oxobutanoate <=> (S)-2-Aceto-2-hydroxybutanoate + CO2 (R08648, EC 2.2.1.6). Catalysed by acetolactate synthase I/II/III large subunit: SAVC_09150, SAVC_09925; acetolactate synthase I/III small subunit: SAVC_09155.
7) (S)-2-Aceto-2-hydroxybutanoate <=> (R)-3-Hydroxy-3-methyl-2-oxopentanoate (R05069, EC 1.1.1.86). Catalysed by ketol-acid reductoisomerase: SAVC_09160.
8) (R)-3-Hydroxy-3-methyl-2-oxopentanoate => (R)-2,3-Dihydroxy-3-methylpentanoate. (R)-2,3-Dihydroxy-3-methylpentanoate + NADP+ <=> (R)-3-Hydroxy-3-methyl-2-oxopentanoate + NADPH + H+ (R05068, EC 1.1.1.86). Catalysed by ketol-acid reductoisomerase: SAVC_09160.
9) (R)-2,3-Dihydroxy-3-methylpentanoate => (S)-3-Methyl-2-oxopentanoic acid. (R)-2,3-Dihydroxy-3-methylpentanoate <=> (S)-3-Methyl-2-oxopentanoic acid + H2O (R05070, EC 4.2.1.9). Catalysed by dihydroxy-acid dehydratase: SAVC_09145.
10) (S)-3-Methyl-2-oxopentanoic acid <=> L-Isoleucine. L-Isoleucine + 2-Oxoglutarate <=> (S)-3-Methyl-2-oxopentanoic acid + L-Glutamate (R02199, EC 2.6.1.42). Catalysed by branched-chain amino acid aminotransferase: SAVC_02360.

## Methionine biosynthesis, aspartate => homoserine => methionine (module M00017, complete in this genome)
1) L-Aspartate => 4-Phospho-L-aspartate. ATP + L-Aspartate <=> ADP + 4-Phospho-L-aspartate (R00480, EC 2.7.2.4). Catalysed by aspartate kinase: SAVC_05875, SAVC_06210.
2) 4-Phospho-L-aspartate => L-Aspartate 4-semialdehyde. L-Aspartate 4-semialdehyde + Orthophosphate + NADP+ <=> 4-Phospho-L-aspartate + NADPH + H+ (R02291, EC 1.2.1.11). Catalysed by aspartate-semialdehyde dehydrogenase: SAVC_06215.
3) L-Aspartate 4-semialdehyde => L-Homoserine. L-Homoserine + NAD+ <=> L-Aspartate 4-semialdehyde + NADH + H+ (R01773, EC 1.1.1.3). Catalysed by homoserine dehydrogenase: SAVC_05880. Alternatively: L-Homoserine + NADP+ <=> L-Aspartate 4-semialdehyde + NADPH + H+ (R01775, EC 1.1.1.3). Catalysed by homoserine dehydrogenase: SAVC_05880.
4) L-Homoserine => O-Succinyl-L-homoserine. Succinyl-CoA + L-Homoserine <=> CoA + O-Succinyl-L-homoserine (R01777, EC 2.3.1.46). Catalysed by homoserine O-acetyltransferase/O-succinyltransferase: SAVC_00060.
5) O-Succinyl-L-homoserine => L-Cystathionine. O-Succinyl-L-homoserine + L-Cysteine <=> L-Cystathionine + Succinate (R03260, EC 2.5.1.48). Catalysed by cystathionine gamma-synthase: SAVC_01545.
6) From the product of step 3: L-Homoserine => O-Phospho-L-homoserine. ATP + L-Homoserine <=> ADP + O-Phospho-L-homoserine (R01771, EC 2.7.1.39). Catalysed by homoserine kinase: SAVC_05890.
7) O-Phospho-L-homoserine => L-Cystathionine. Reaction R13363. No gene is listed for this step.
8) L-Cystathionine => L-Homocysteine. L-Cystathionine + H2O <=> L-Homocysteine + Ammonia + Pyruvate (R01286, EC 4.4.1.13). Catalysed by cysteine-S-conjugate beta-lyase: SAVC_01540.
9) L-Homocysteine => L-Methionine. 5-Methyltetrahydrofolate + L-Homocysteine <=> Tetrahydrofolate + L-Methionine (R00946, EC 2.1.1.13). Catalysed by methionine synthase / methylenetetrahydrofolate reductase (NADH): SAVC_01535. Alternatively: 5-Methyltetrahydropteroyltri-L-glutamate + L-Homocysteine <=> Tetrahydropteroyltri-L-glutamate + L-Methionine (R04405, EC 2.1.1.14). Catalysed by 5-methyltetrahydropteroyltriglutamate--homocysteine methyltransferase: SAVC_01530.

## Shikimate pathway, phosphoenolpyruvate + erythrose-4P => chorismate (module M00022, complete in this genome)
1) Phosphoenolpyruvate + D-Erythrose 4-phosphate => 2-Dehydro-3-deoxy-D-arabino-heptonate 7-phosphate. Phosphoenolpyruvate + D-Erythrose 4-phosphate + H2O <=> 2-Dehydro-3-deoxy-D-arabino-heptonate 7-phosphate + Orthophosphate (R01826, EC 2.5.1.54). Catalysed by 3-deoxy-7-phosphoheptulonate synthase / chorismate mutase: SAVC_07895.
2) 2-Dehydro-3-deoxy-D-arabino-heptonate 7-phosphate => 3-Dehydroquinate. 2-Dehydro-3-deoxy-D-arabino-heptonate 7-phosphate <=> 3-Dehydroquinate + Orthophosphate (R03083, EC 4.2.3.4). Catalysed by 3-dehydroquinate synthase: aroB (SAVC_06580).
3) 3-Dehydroquinate => 3-Dehydroshikimate. 3-Dehydroquinate <=> 3-Dehydroshikimate + H2O (R03084, EC 4.2.1.10). Catalysed by 3-dehydroquinate dehydratase I: SAVC_03670.
4) 3-Dehydroshikimate => Shikimate. Shikimate + NADP+ <=> 3-Dehydroshikimate + NADPH + H+ (R02413, EC 1.1.1.25). Catalysed by shikimate dehydrogenase: SAVC_07235.
5) Shikimate => Shikimate 3-phosphate. ATP + Shikimate <=> ADP + Shikimate 3-phosphate (R02412, EC 2.7.1.71). Catalysed by shikimate kinase: SAVC_06935.
6) Shikimate 3-phosphate => 5-O-(1-Carboxyvinyl)-3-phosphoshikimate. Phosphoenolpyruvate + Shikimate 3-phosphate <=> Orthophosphate + 5-O-(1-Carboxyvinyl)-3-phosphoshikimate (R03460, EC 2.5.1.19). Catalysed by 3-phosphoshikimate 1-carboxyvinyltransferase: SAVC_06575.
7) 5-O-(1-Carboxyvinyl)-3-phosphoshikimate => Chorismate. 5-O-(1-Carboxyvinyl)-3-phosphoshikimate <=> Chorismate + Orthophosphate (R01714, EC 4.2.3.5). Catalysed by chorismate synthase: SAVC_06585.

## Glycolysis, core module involving three-carbon compounds (module M00002, complete in this genome)
1) Glycerone phosphate <=> D-Glyceraldehyde 3-phosphate. D-Glyceraldehyde 3-phosphate <=> Glycerone phosphate (R01015, EC 5.3.1.1). Catalysed by triosephosphate isomerase (TIM): tpiA (SAVC_03515).
2) D-Glyceraldehyde 3-phosphate <=> 3-Phospho-D-glyceroyl phosphate. D-Glyceraldehyde 3-phosphate + Orthophosphate + NAD+ <=> 3-Phospho-D-glyceroyl phosphate + NADH + H+ (R01061, EC 1.2.1.12, 1.2.1.59). Catalysed by glyceraldehyde 3-phosphate dehydrogenase (phosphorylating): SAVC_03505; glyceraldehyde-3-phosphate dehydrogenase (NAD(P)+) (phosphorylating): SAVC_07640. Alternatively: D-Glyceraldehyde 3-phosphate + Orthophosphate + NADP+ <=> 3-Phospho-D-glyceroyl phosphate + NADPH + H+ (R01063, EC 1.2.1.59). Catalysed by glyceraldehyde-3-phosphate dehydrogenase (NAD(P)+) (phosphorylating): SAVC_07640.
3) 3-Phospho-D-glyceroyl phosphate <=> 3-Phospho-D-glycerate. ATP + 3-Phospho-D-glycerate <=> ADP + 3-Phospho-D-glyceroyl phosphate (R01512, EC 2.7.2.3). Catalysed by phosphoglycerate kinase: pgk (SAVC_03510).
4) 3-Phospho-D-glycerate <=> 2-Phospho-D-glycerate. 2-Phospho-D-glycerate <=> 3-Phospho-D-glycerate (R01518, EC 5.4.2.11, 5.4.2.12). Catalysed by 2,3-bisphosphoglycerate-dependent phosphoglycerate mutase: SAVC_01635, gpmA (SAVC_10955); 2,3-bisphosphoglycerate-independent phosphoglycerate mutase: pgm (SAVC_03520).
5) 2-Phospho-D-glycerate <=> Phosphoenolpyruvate. 2-Phospho-D-glycerate <=> Phosphoenolpyruvate + H2O (R00658, EC 4.2.1.11). Catalysed by enolase 1/2/3: eno (SAVC_03525).
6) Phosphoenolpyruvate => Pyruvate. ATP + Pyruvate <=> ADP + Phosphoenolpyruvate (R00200, EC 2.7.1.40). Catalysed by pyruvate kinase: SAVC_07700.

## Tryptophan biosynthesis, chorismate => tryptophan (module M00023, complete in this genome)
1) Chorismate => Anthranilate. Chorismate + Ammonia <=> Anthranilate + Pyruvate + H2O (R00985, EC 4.1.3.27). Catalysed by anthranilate synthase component I: SAVC_06085; anthranilate synthase component II: SAVC_06090. Alternatively: Chorismate + L-Glutamine <=> Anthranilate + Pyruvate + L-Glutamate (R00986, EC 4.1.3.27). Catalysed by anthranilate synthase component I: SAVC_06085; anthranilate synthase component II: SAVC_06090.
2) Anthranilate => N-(5-Phospho-D-ribosyl)anthranilate. N-(5-Phospho-D-ribosyl)anthranilate + Diphosphate <=> Anthranilate + 5-Phospho-alpha-D-ribose 1-diphosphate (R01073, EC 2.4.2.18). Catalysed by anthranilate phosphoribosyltransferase: trpD (SAVC_06095).
3) N-(5-Phospho-D-ribosyl)anthranilate <=> 1-(2-Carboxyphenylamino)-1-deoxy-D-ribulose 5-phosphate (R03509, EC 5.3.1.24). Catalysed by phosphoribosylanthranilate isomerase: SAVC_06105.
4) 1-(2-Carboxyphenylamino)-1-deoxy-D-ribulose 5-phosphate => Indoleglycerol phosphate. 1-(2-Carboxyphenylamino)-1-deoxy-D-ribulose 5-phosphate <=> Indoleglycerol phosphate + CO2 + H2O (R03508, EC 4.1.1.48). Catalysed by indole-3-glycerol phosphate synthase: trpC (SAVC_06100).
5) Indoleglycerol phosphate => L-Tryptophan. L-Serine + Indoleglycerol phosphate <=> L-Tryptophan + D-Glyceraldehyde 3-phosphate + H2O (R02722, EC 4.2.1.20). Catalysed by tryptophan synthase alpha chain: trpA (SAVC_06115); tryptophan synthase beta chain: SAVC_06110.

## Formaldehyde assimilation, ribulose monophosphate pathway (module M00345, complete in this genome)
1) D-Ribulose 5-phosphate + Formaldehyde <=> D-arabino-Hex-3-ulose 6-phosphate (R05338, EC 4.1.2.43). Catalysed by 3-hexulose-6-phosphate synthase: SAVC_02440.
2) D-arabino-Hex-3-ulose 6-phosphate <=> D-Fructose 6-phosphate (R05339, EC 5.3.1.27). Catalysed by 6-phospho-3-hexuloisomerase: SAVC_02445.
3) D-Fructose 6-phosphate <=> D-Fructose 1,6-bisphosphate. ATP + D-Fructose 6-phosphate <=> ADP + D-Fructose 1,6-bisphosphate (R00756, EC 2.7.1.11). Catalysed by 6-phosphofructokinase 1: SAVC_07705.
4) D-Fructose 1,6-bisphosphate <=> D-Glyceraldehyde 3-phosphate. D-Fructose 1,6-bisphosphate <=> Glycerone phosphate + D-Glyceraldehyde 3-phosphate (R01068, EC 4.1.2.13). Catalysed by fructose-bisphosphate aldolase, class I: SAVC_11895; fructose-bisphosphate aldolase, class II: SAVC_09500.

## Pentose phosphate pathway, non-oxidative phase, fructose-6P => ribose-5P (module M00007, complete in this genome)
1) D-Fructose 6-phosphate + D-Glyceraldehyde 3-phosphate <=> D-Erythrose 4-phosphate + D-Xylulose 5-phosphate (R01067, EC 2.2.1.1). Catalysed by transketolase: SAVC_05950.
2) D-Erythrose 4-phosphate + D-Fructose 6-phosphate <=> Sedoheptulose 7-phosphate + D-Glyceraldehyde 3-phosphate. Sedoheptulose 7-phosphate + D-Glyceraldehyde 3-phosphate <=> D-Erythrose 4-phosphate + D-Fructose 6-phosphate (R08575, EC 2.2.1.2). Catalysed by transaldolase: SAVC_08120.
3) Sedoheptulose 7-phosphate + D-Glyceraldehyde 3-phosphate <=> D-Ribose 5-phosphate + D-Xylulose 5-phosphate (R01641, EC 2.2.1.1). Catalysed by transketolase: SAVC_05950.
4) D-Xylulose 5-phosphate <=> D-Ribulose 5-phosphate. D-Ribulose 5-phosphate <=> D-Xylulose 5-phosphate (R01529, EC 5.1.3.1). Catalysed by ribulose-phosphate 3-epimerase: SAVC_05275.
5) D-Ribulose 5-phosphate <=> D-Ribose 5-phosphate. Reaction R01056. No gene is listed for this step.

## Citrate cycle, first carbon oxidation, oxaloacetate => 2-oxoglutarate (module M00010, complete in this genome)
1) Oxaloacetate + Acetyl-CoA => Citrate. Citrate + CoA <=> Acetyl-CoA + H2O + Oxaloacetate (R00351, EC 2.3.3.5). Catalysed by 2-methylcitrate synthase: SAVC_07680.
2) Citrate => Isocitrate. Citrate <=> cis-Aconitate + H2O (R01325, EC 4.2.1.3). Catalysed by aconitate hydratase A / 2-methylisocitrate dehydratase: SAVC_05995. Then: Isocitrate <=> cis-Aconitate + H2O (R01900, EC 4.2.1.3). Catalysed by aconitate hydratase A / 2-methylisocitrate dehydratase: SAVC_05995. Alternatively: Citrate <=> Isocitrate (R01324, EC 4.2.1.3). Catalysed by aconitate hydratase A / 2-methylisocitrate dehydratase: SAVC_05995.
3) Isocitrate => 2-Oxoglutarate. Isocitrate + NADP+ <=> Oxalosuccinate + NADPH + H+ (R01899, EC 1.1.1.42). Catalysed by isocitrate dehydrogenase: SAVC_07675. Then: Oxalosuccinate <=> 2-Oxoglutarate + CO2 (R00268, EC 1.1.1.42). Catalysed by isocitrate dehydrogenase: SAVC_07675. Alternatively: Isocitrate + NADP+ <=> 2-Oxoglutarate + CO2 + NADPH + H+ (R00267, EC 1.1.1.42). Catalysed by isocitrate dehydrogenase: SAVC_07675.

## Arginine biosynthesis, ornithine => arginine (module M00844, complete in this genome)
1) Carbamoyl phosphate + L-Ornithine => L-Citrulline. Carbamoyl phosphate + L-Ornithine <=> Orthophosphate + L-Citrulline (R01398, EC 2.1.3.3). Catalysed by ornithine carbamoyltransferase: SAVC_04995, SAVC_12050.
2) L-Citrulline + L-Aspartate => N-(L-Arginino)succinate. ATP + L-Citrulline + L-Aspartate <=> AMP + Diphosphate + N-(L-Arginino)succinate (R01954, EC 6.3.4.5). Catalysed by argininosuccinate synthase: SAVC_03980.
3) N-(L-Arginino)succinate => L-Arginine + Fumarate. N-(L-Arginino)succinate <=> Fumarate + L-Arginine (R01086, EC 4.3.2.1). Catalysed by argininosuccinate lyase: SAVC_03975.

## Cysteine biosynthesis, serine => cysteine (module M00021, complete in this genome)
1) L-Serine => O-Acetyl-L-serine. L-Serine + Acetyl-CoA <=> O-Acetyl-L-serine + CoA (R00586, EC 2.3.1.30). Catalysed by serine O-acetyltransferase: SAVC_02230.
2) O-Acetyl-L-serine + Hydrogen sulfide => L-Cysteine. O-Acetyl-L-serine + Hydrogen sulfide <=> L-Cysteine + Acetate (R00897, EC 2.5.1.47). Catalysed by cysteine synthase: SAVC_02150.

## Lysine biosynthesis, acetyl-DAP pathway, aspartate => lysine (module M00525, partly present)
1) L-Aspartate => 4-Phospho-L-aspartate. Reaction R00480 (SAVC_05875, SAVC_06210), as in step 1 of module M00017.
2) 4-Phospho-L-aspartate => L-Aspartate 4-semialdehyde. Reaction R02291 (SAVC_06215), as in step 2 of module M00017.
3) L-Aspartate 4-semialdehyde => (2S,4S)-4-Hydroxy-2,3,4,5-tetrahydrodipicolinate. L-Aspartate 4-semialdehyde + Pyruvate <=> (2S,4S)-4-Hydroxy-2,3,4,5-tetrahydrodipicolinate + H2O (R10147, EC 4.3.3.7). Catalysed by 4-hydroxy-tetrahydrodipicolinate synthase: SAVC_06220.
4) (2S,4S)-4-Hydroxy-2,3,4,5-tetrahydrodipicolinate => 2,3,4,5-Tetrahydrodipicolinate. 2,3,4,5-Tetrahydrodipicolinate + NAD+ + H2O <=> (2S,4S)-4-Hydroxy-2,3,4,5-tetrahydrodipicolinate + NADH + H+ (R04198, EC 1.17.1.8). Catalysed by 4-hydroxy-tetrahydrodipicolinate reductase: SAVC_06225. Alternatively: 2,3,4,5-Tetrahydrodipicolinate + NADP+ + H2O <=> (2S,4S)-4-Hydroxy-2,3,4,5-tetrahydrodipicolinate + NADPH + H+ (R04199, EC 1.17.1.8). Catalysed by 4-hydroxy-tetrahydrodipicolinate reductase: SAVC_06225.
5) 2,3,4,5-Tetrahydrodipicolinate => N-Acetyl-L-2-amino-6-oxopimelate. 2,3,4,5-Tetrahydrodipicolinate + Acetyl-CoA + H2O <=> N-Acetyl-L-2-amino-6-oxopimelate + CoA (R04364, EC 2.3.1.89). Catalysed by tetrahydrodipicolinate N-acetyltransferase: SAVC_06230.
6) N-Acetyl-L-2-amino-6-oxopimelate => N6-Acetyl-LL-2,6-diaminoheptanedioate. N6-Acetyl-LL-2,6-diaminoheptanedioate + 2-Oxoglutarate <=> N-Acetyl-L-2-amino-6-oxopimelate + L-Glutamate (R04467, EC 2.6.1.-). Catalysed by aminotransferase: SAVC_04415.
7) N6-Acetyl-LL-2,6-diaminoheptanedioate => LL-2,6-Diaminoheptanedioate. Reaction R02733. No gene is listed for this step.
8) LL-2,6-Diaminoheptanedioate => meso-2,6-Diaminoheptanedioate. Reaction R02735. No gene is listed for this step.
9) meso-2,6-Diaminoheptanedioate => L-Lysine. meso-2,6-Diaminoheptanedioate <=> L-Lysine + CO2 (R00451, EC 4.1.1.20). Catalysed by diaminopimelate decarboxylase: SAVC_06245.

## Histidine biosynthesis, PRPP => histidine (module M00026, partly present)
1) 5-Phospho-alpha-D-ribose 1-diphosphate => 1-(5-Phospho-D-ribosyl)-ATP. 1-(5-Phospho-D-ribosyl)-ATP + Diphosphate <=> ATP + 5-Phospho-alpha-D-ribose 1-diphosphate (R01071, EC 2.4.2.17). Catalysed by ATP phosphoribosyltransferase: hisG (SAVC_12270).
2) 1-(5-Phospho-D-ribosyl)-ATP => Phosphoribosyl-AMP. 1-(5-Phospho-D-ribosyl)-ATP + H2O <=> Phosphoribosyl-AMP + Diphosphate (R04035, EC 3.6.1.31). Catalysed by phosphoribosyl-AMP cyclohydrolase / phosphoribosyl-ATP pyrophosphohydrolase: SAVC_12235.
3) Phosphoribosyl-AMP => 5-(5-Phospho-D-ribosylaminoformimino)-1-(5-phosphoribosyl)-imidazole-4-carboxamide. Phosphoribosyl-AMP + H2O <=> 5-(5-Phospho-D-ribosylaminoformimino)-1-(5-phosphoribosyl)-imidazole-4-carboxamide (R04037, EC 3.5.4.19). Catalysed by phosphoribosyl-AMP cyclohydrolase / phosphoribosyl-ATP pyrophosphohydrolase: SAVC_12235.
4) 5-(5-Phospho-D-ribosylaminoformimino)-1-(5-phosphoribosyl)-imidazole-4-carboxamide <=> N-(5'-Phospho-D-1'-ribulosylformimino)-5-amino-1-(5''-phospho-D-ribosyl)-4-imidazolecarboxamide (R04640, EC 5.3.1.16). Catalysed by phosphoribosylformimino-5-aminoimidazole carboxamide ribotide isomerase: SAVC_12245.
5) N-(5'-Phospho-D-1'-ribulosylformimino)-5-amino-1-(5''-phospho-D-ribosyl)-4-imidazolecarboxamide => D-erythro-1-(Imidazol-4-yl)glycerol 3-phosphate. N-(5'-Phospho-D-1'-ribulosylformimino)-5-amino-1-(5''-phospho-D-ribosyl)-4-imidazolecarboxamide + L-Glutamine <=> D-erythro-1-(Imidazol-4-yl)glycerol 3-phosphate + 1-(5'-Phosphoribosyl)-5-amino-4-imidazolecarboxamide + L-Glutamate (R04558, EC 4.3.2.10). Catalysed by imidazole glycerol-phosphate synthase subunit HisF: SAVC_12240; imidazole glycerol-phosphate synthase subunit HisH: hisH (SAVC_12250).
6) D-erythro-1-(Imidazol-4-yl)glycerol 3-phosphate => 3-(Imidazol-4-yl)-2-oxopropyl phosphate. D-erythro-1-(Imidazol-4-yl)glycerol 3-phosphate <=> 3-(Imidazol-4-yl)-2-oxopropyl phosphate + H2O (R03457, EC 4.2.1.19). Catalysed by imidazoleglycerol-phosphate dehydratase: hisB (SAVC_12255).
7) 3-(Imidazol-4-yl)-2-oxopropyl phosphate => L-Histidinol phosphate. L-Histidinol phosphate + 2-Oxoglutarate <=> 3-(Imidazol-4-yl)-2-oxopropyl phosphate + L-Glutamate (R03243, EC 2.6.1.9). Catalysed by histidinol-phosphate aminotransferase: SAVC_03250, SAVC_12260.
8) L-Histidinol phosphate => L-Histidinol. Reaction R03013. No gene is listed for this step.
9) L-Histidinol => L-Histidinal. L-Histidinol + NAD+ <=> L-Histidinal + NADH + H+ (R03012, EC 1.1.1.23). Catalysed by histidinol dehydrogenase: SAVC_12265.
10) L-Histidinal => L-Histidine. L-Histidinal + H2O + NAD+ <=> L-Histidine + NADH + H+ (R01163, EC 1.1.1.23). Catalysed by histidinol dehydrogenase: SAVC_12265.

## Cysteine biosynthesis, methionine => cysteine (module M00609, partly present)
1) L-Methionine => S-Adenosyl-L-methionine. Orthophosphate + Diphosphate + S-Adenosyl-L-methionine <=> ATP + L-Methionine + H2O (R00177, EC 2.5.1.6). Catalysed by S-adenosylmethionine synthetase: SAVC_08160.
2) S-Adenosyl-L-methionine => S-Adenosyl-L-homocysteine. Reaction R10404. No gene is listed for this step.
3) S-Adenosyl-L-homocysteine => S-Ribosyl-L-homocysteine. S-Adenosyl-L-homocysteine + H2O <=> S-Ribosyl-L-homocysteine + Adenine (R00194, EC 3.2.2.9). Catalysed by adenosylhomocysteine nucleosidase: SAVC_07250.
4) S-Ribosyl-L-homocysteine => L-Homocysteine. S-Ribosyl-L-homocysteine <=> (S)-4,5-Dihydroxypentane-2,3-dione + L-Homocysteine (R01291, EC 4.4.1.21). Catalysed by S-ribosylhomocysteine lyase: SAVC_09545.
5) L-Homocysteine => L-Cystathionine. O-Acetyl-L-serine + L-Homocysteine <=> L-Cystathionine + Acetate (R10305, EC 2.5.1.134). Catalysed by cystathionine beta-synthase (O-acetyl-L-serine): SAVC_01885.
6) L-Cystathionine => L-Cysteine. L-Cystathionine + H2O <=> L-Cysteine + Ammonia + 2-Oxobutanoate (R01001, EC 4.4.1.1). Catalysed by cystathionine gamma-lyase / homocysteine desulfhydrase: SAVC_01890.

## Ornithine biosynthesis, glutamate => ornithine (module M00028, partly present)
1) L-Glutamate => N-Acetyl-L-glutamate. Acetyl-CoA + L-Glutamate <=> CoA + N-Acetyl-L-glutamate (R00259, EC 2.3.1.1). Catalysed by glutamate N-acetyltransferase / amino-acid N-acetyltransferase: argJ (SAVC_00680).
2) N-Acetyl-L-glutamate => N-Acetyl-L-glutamate 5-phosphate. ATP + N-Acetyl-L-glutamate <=> ADP + N-Acetyl-L-glutamate 5-phosphate (R02649, EC 2.7.2.8). Catalysed by acetylglutamate kinase: SAVC_00675.
3) N-Acetyl-L-glutamate 5-phosphate => N-Acetyl-L-glutamate 5-semialdehyde. N-Acetyl-L-glutamate 5-semialdehyde + Orthophosphate + NADP+ <=> N-Acetyl-L-glutamate 5-phosphate + NADPH + H+ (R03443, EC 1.2.1.38). Catalysed by N-acetyl-gamma-glutamyl-phosphate reductase: argC (SAVC_00685).
4) N-Acetyl-L-glutamate 5-semialdehyde => N-Acetylornithine. Reaction R02283. No gene is listed for this step.
5) N-Acetylornithine => L-Ornithine. N-Acetylornithine + L-Glutamate <=> L-Ornithine + N-Acetyl-L-glutamate (R02282, EC 2.3.1.35). Catalysed by glutamate N-acetyltransferase / amino-acid N-acetyltransferase: argJ.

## Phenylalanine biosynthesis, chorismate => phenylpyruvate => phenylalanine (module M00024, partly present)
1) Chorismate <=> Prephenate (R01715, EC 5.4.99.5). Catalysed by chorismate mutase: SAVC_07460; 3-deoxy-7-phosphoheptulonate synthase / chorismate mutase: SAVC_07895.
2) Prephenate => Phenylpyruvate. Prephenate <=> Phenylpyruvate + H2O + CO2 (R01373, EC 4.2.1.51). Catalysed by prephenate dehydratase: SAVC_08840.
3) Phenylpyruvate => L-Phenylalanine. L-Phenylalanine + 2-Oxoglutarate <=> Phenylpyruvate + L-Glutamate (R00694, EC 2.6.1.9). Catalysed by histidinol-phosphate aminotransferase: SAVC_03250, SAVC_12260.

## Tyrosine biosynthesis, chorismate => HPP => tyrosine (module M00025, partly present)
1) Chorismate => Prephenate. Reaction R01715 (SAVC_07460, SAVC_07895), as in step 1 of module M00024.
2) Prephenate => 3-(4-Hydroxyphenyl)pyruvate. Prephenate + NAD+ <=> 3-(4-Hydroxyphenyl)pyruvate + CO2 + NADH + H+ (R01728, EC 1.3.1.12). Catalysed by prephenate dehydrogenase: SAVC_06075.
3) 3-(4-Hydroxyphenyl)pyruvate => L-Tyrosine. L-Tyrosine + 2-Oxoglutarate <=> 3-(4-Hydroxyphenyl)pyruvate + L-Glutamate (R00734, EC 2.6.1.9). Catalysed by histidinol-phosphate aminotransferase: SAVC_03250, SAVC_12260.

## Isoleucine biosynthesis, pyruvate => 2-oxobutanoate (module M00535, partly present)
1) Pyruvate => (R)-2-Methylmalate. Reaction R07399. No gene is listed for this step.
2) (R)-2-Methylmalate => 2-Methylmaleate. (R)-2-Methylmalate <=> 2-Methylmaleate + H2O (R03896, EC 4.2.1.35). Catalysed by 3-isopropylmalate/(R)-2-methylmalate dehydratase large subunit: SAVC_09175; 3-isopropylmalate/(R)-2-methylmalate dehydratase small subunit: leuD (SAVC_09180).
3) 2-Methylmaleate => D-erythro-3-Methylmalate. 2-Methylmaleate + H2O <=> D-erythro-3-Methylmalate (R03898, EC 4.2.1.35). Catalysed by 3-isopropylmalate/(R)-2-methylmalate dehydratase large subunit: SAVC_09175; 3-isopropylmalate/(R)-2-methylmalate dehydratase small subunit: leuD.
4) D-erythro-3-Methylmalate => 2-Oxobutanoate. 2-Oxobutanoate + CO2 + NADH + H+ <=> D-erythro-3-Methylmalate + NAD+ (R00994, EC 1.1.1.85). Catalysed by 3-isopropylmalate dehydrogenase: SAVC_09170.

## Further reactions
  N-Succinyl-LL-2,6-diaminoheptanedioate => LL-2,6-Diaminoheptanedioate. N-Succinyl-LL-2,6-diaminoheptanedioate + H2O <=> Succinate + LL-2,6-Diaminoheptanedioate (R02734, EC 3.5.1.18). Catalysed by succinyl-diaminopimelate desuccinylase: SAVC_07965, SAVC_08975.
  L-Threonine => 2-Oxobutanoate. L-Threonine <=> 2-Oxobutanoate + Ammonia (R00996, EC 4.3.1.19). Catalysed by threonine dehydratase: SAVC_06445, SAVC_09185.
  L-Arginine => L-Ornithine + Urea. L-Arginine + H2O <=> L-Ornithine + Urea (R00551, EC 3.5.3.1). Catalysed by arginase: SAVC_09685.
  O-Phospho-L-homoserine => L-Threonine. O-Phospho-L-homoserine + H2O <=> L-Threonine + Orthophosphate (R01466, EC 4.2.3.1). Catalysed by threonine synthase: SAVC_05885.
  (S)-1-Pyrroline-5-carboxylate => L-Proline. L-Proline + NADP+ <=> (S)-1-Pyrroline-5-carboxylate + NADPH + H+ (R01251, EC 1.5.1.2). Catalysed by pyrroline-5-carboxylate reductase: SAVC_06765.
  3-Phospho-D-glycerate <=> 3-Phosphonooxypyruvate. 3-Phospho-D-glycerate + NAD+ <=> 3-Phosphonooxypyruvate + NADH + H+ (R01513, EC 1.1.1.95). Catalysed by D-3-phosphoglycerate dehydrogenase / 2-oxoglutarate reductase: SAVC_07825.
  L-Arogenate => L-Phenylalanine. L-Arogenate <=> L-Phenylalanine + H2O + CO2 (R00691, EC 4.2.1.51). Catalysed by prephenate dehydratase: SAVC_08840.
  D-Ribose 5-phosphate => 5-Phospho-alpha-D-ribose 1-diphosphate. ATP + D-Ribose 5-phosphate <=> AMP + 5-Phospho-alpha-D-ribose 1-diphosphate (R01049, EC 2.7.6.1). Catalysed by ribose-phosphate pyrophosphokinase: SAVC_02085.
  Pyruvate => Oxaloacetate. ATP + Pyruvate + HCO3- <=> ADP + Orthophosphate + Oxaloacetate (R00344, EC 6.4.1.1). Catalysed by pyruvate carboxylase: SAVC_04735.
  3-Methyl-2-oxobutanoic acid => alpha-Isopropylmalate. alpha-Isopropylmalate + CoA <=> Acetyl-CoA + 3-Methyl-2-oxobutanoic acid + H2O (R01213, EC 2.3.3.13). Catalysed by 2-isopropylmalate synthase: SAVC_04055, SAVC_09165.
  alpha-Isopropylmalate => (2R,3S)-3-Isopropylmalate. (2R,3S)-3-Isopropylmalate <=> alpha-Isopropylmalate (R10170, EC 4.2.1.33). Catalysed by 3-isopropylmalate/(R)-2-methylmalate dehydratase large subunit: SAVC_09175; 3-isopropylmalate/(R)-2-methylmalate dehydratase small subunit: leuD.
  (2R,3S)-3-Isopropylmalate => 4-Methyl-2-oxopentanoate. (2R,3S)-3-Isopropylmalate + NAD+ <=> 4-Methyl-2-oxopentanoate + CO2 + NADH + H+ (R10052, EC 1.1.1.85). Catalysed by 3-isopropylmalate dehydrogenase: SAVC_09170.
  L-Glutamate => L-Glutamine. ATP + L-Glutamate + Ammonia <=> ADP + Orthophosphate + L-Glutamine (R00253, EC 6.3.1.2). Catalysed by glutamine synthetase: SAVC_05740.
  L-Glutamine => L-Glutamate. 2 L-Glutamate + NADP+ <=> L-Glutamine + 2-Oxoglutarate + NADPH + H+ (R00114, EC 1.4.1.13). Catalysed by glutamate synthase (NADPH) large chain: SAVC_01945; glutamate synthase (NADPH) small chain: gltD (SAVC_01950).
  L-Threonine <=> Glycine. L-Threonine <=> Glycine + Acetaldehyde (R00751, EC 4.1.2.48). Catalysed by threonine aldolase: SAVC_05820.
  Glycine <=> L-Serine. 5,10-Methylenetetrahydrofolate + Glycine + H2O <=> Tetrahydrofolate + L-Serine (R00945, EC 2.1.2.1). Catalysed by glycine hydroxymethyltransferase: glyA (SAVC_09440).
  L-Serine => Pyruvate. L-Serine <=> Pyruvate + Ammonia (R00220, EC 4.3.1.17, 4.3.1.19). Catalysed by L-serine dehydratase: SAVC_11525, SAVC_11530; threonine dehydratase: SAVC_06445, SAVC_09185.
  (S)-1-Pyrroline-5-carboxylate => L-Proline. L-Proline + NAD+ <=> (S)-1-Pyrroline-5-carboxylate + NADH + H+ (R01248, EC 1.5.1.2). Catalysed by pyrroline-5-carboxylate reductase: SAVC_06765.
  O-Phospho-L-serine => L-Cysteine. O-Phospho-L-serine + Hydrogen sulfide <=> L-Cysteine + Orthophosphate (R07274, EC 2.5.1.47). Catalysed by cysteine synthase: SAVC_02150.
  L-Histidinol => L-Histidine. L-Histidinol + 2 NAD+ + H2O <=> L-Histidine + 2 NADH + 2 H+ (R01158, EC 1.1.1.23). Catalysed by histidinol dehydrogenase: SAVC_12265.
  L-Leucine <=> 4-Methyl-2-oxopentanoate. L-Leucine + 2-Oxoglutarate <=> 4-Methyl-2-oxopentanoate + L-Glutamate (R01090, EC 2.6.1.42). Catalysed by branched-chain amino acid aminotransferase: SAVC_02360.

## Modules complete in this genome
  Valine/isoleucine biosynthesis, pyruvate => valine / 2-oxobutanoate => isoleucine (M00019)
  Cysteine biosynthesis, serine => cysteine (M00021)
  Shikimate pathway, phosphoenolpyruvate + erythrose-4P => chorismate (M00022)
  Tryptophan biosynthesis, chorismate => tryptophan (M00023)
  Formaldehyde assimilation, ribulose monophosphate pathway (M00345)
  Citrate cycle, first carbon oxidation, oxaloacetate => 2-oxoglutarate (M00010)
  Glycolysis, core module involving three-carbon compounds (M00002)
  PRPP biosynthesis, ribose-5P => PRPP (M00005)
  Pentose phosphate pathway, non-oxidative phase, fructose-6P => ribose-5P (M00007)
  Methionine biosynthesis, aspartate => homoserine => methionine (M00017)
  Threonine biosynthesis, aspartate => homoserine => threonine (M00018)
  Isoleucine biosynthesis, threonine => 2-oxobutanoate => isoleucine (M00570)
  Pentose phosphate pathway, archaea, fructose-6P => ribose-5P (M00580)
  Leucine biosynthesis, 2-oxoisovalerate => 2-oxoisocaproate (M00432)
  Arginine biosynthesis, ornithine => arginine (M00844)
